Hyphomicrobium-nitrativorans (paromita98/RECONSTRUCTION-OF-GENOME-SCALE-METABOLIC-MODEL): L-tyrosine degradation III
Organism: Hyphomicrobium nitrativorans
22 reactions and 3 genes.

1. L-Tryptophan:2-oxoglutarate aminotransferase (rxn00483_c0), EC 2.6.1.1, 2.6.1.57, 2.6.1.27
   2-Oxoglutarate + L-Tryptophan <=> L-Glutamate + Indolepyruvate  (cytosol)
   Genes: NC_022997_1_1912872_1914077

2. L-Phenylalanine:2-oxoglutarate aminotransferase (rxn00493_c0), EC 2.6.1.1, 2.6.1.57, 2.6.1.27
   2-Oxoglutarate + L-Phenylalanine <=> L-Glutamate + Phenylpyruvate  (cytosol)
   Genes: NC_022997_1_1834355_1835497 or NC_022997_1_1912872_1914077

3. 5-Hydroxy-L-tryptophan:2-oxoglutarate aminotransferase (rxn01947_c0), EC 2.6.1.1, 2.6.1.57, 2.6.1.27
   2-Oxoglutarate + 5-Hydroxy-L-tryptophan <=> L-Glutamate + 5-Hydroxyindolepyruvate  (cytosol)
   Genes: NC_022997_1_1912872_1914077

4. L-phenylalanine:pyruvate aminotransferase (rxn00491_c0), EC 2.6.1.58
   Pyruvate + L-Phenylalanine <=> L-Alanine + Phenylpyruvate  (cytosol)

5. L-tyrosine:pyruvate aminotransferase (rxn16114_c0), EC 2.6.1.58
   Pyruvate + L-Tyrosine <=> L-Alanine + p-hydroxyphenylpyruvate  (cytosol)

6. Ethanol:NAD+ oxidoreductase (rxn00543_c0), EC 1.1.1.1
   NAD + Ethanol <=> H+ + NADH + Acetaldehyde  (cytosol)

7. Glycerol:NAD+ oxidoreductase (rxn00763_c0), EC 1.1.1.1
   NAD + Glycerol <=> H+ + NADH + D-Glyceraldehyde  (cytosol)

8. Retinol:NAD+ oxidoreductase (rxn01530_c0), EC 1.1.1.105
   NAD + Retinol <=> H+ + NADH + Retinal  (cytosol)
   Genes: NC_022997_1_3631641_3630841

9. Propane-1,3-diol:NAD+ 1-oxidoreductase (rxn01710_c0), EC 1.1.1.1
   H+ + NADH + Propanal <=> NAD + Optal  (cytosol)

10. Phenylethylalcohol:NAD+ oxidoreductase (rxn01902_c0), EC 1.1.1.1
   NAD + 2-phenylethanol <=> H+ + NADH + alpha-Tolualdehyde  (cytosol)

11. 4-Hydroxyphenylethanol:NAD+ oxidoreductase (rxn02996_c0), EC 1.1.1.1
   NAD + Tyrosol <=> H+ + NADH + 4-Hydroxyphenylacetaldehyde  (cytosol)

12. rxn03282 (rxn03282_c0), EC 1.1.1.1
   NAD + 5beta-Cholestane-3alpha,7alpha,26-triol <=> H+ + NADH + 3alpha,7alpha-Dihydroxy-5beta-cholestan-26-al  (cytosol)

13. 3,4-Dihydroxyphenylethyleneglycol:NAD+ oxidoreductase (rxn03333_c0), EC 1.1.1.1
   NAD + 3,4-Dihydroxyphenylethyleneglycol <=> H+ + NADH + 3,4-Dihydroxymandelaldehyde  (cytosol)

14. 3-Methylbutanol:NAD(P) oxidoreductase (rxn03955_c0), EC 1.1.1.1
   NAD + Isoamyl alcohol <=> H+ + NADH + 3-Methylbutanal  (cytosol)

15. 1-hydroxymethylnaphthalene:NAD+ oxidoreductase (rxn04726_c0), EC 1.1.1.1
   NAD + 1-Naphthalenemethanol <=> H+ + NADH + 1-Naphthaldehyde  (cytosol)

16. (2-naphthyl)methanol:NAD+ oxidoreductase (rxn04736_c0), EC 1.1.1.1
   NAD + (2-Naphthyl)methanol <=> H+ + NADH + 2-Naphthaldehyde  (cytosol)

17. Trichloroethanol:NAD+ oxidoreductase (rxn04908_c0), EC 1.1.1.1
   H+ + NADH + Chloral hydrate => H2O + NAD + Trichloroethanol  (cytosol)

18. alcophosphamide:NAD+ oxidoreductase (rxn11809_c0), EC 1.1.1.1
   H+ + NADH + Aldophosphamide <=> NAD + Alcophosphamide  (cytosol)

19. 2-phenyl-1,3-propanediol monocarbamate:NAD+ oxidoreductase (rxn11834_c0), EC 1.1.1.1
   NAD + 2-Phenyl-1,3-propanediol monocarbamate <=> H+ + NADH + 3-Carbamoyl-2-phenylpropionaldehyde  (cytosol)

20. 4-hydroxy-5-phenyltetrahydro-1,3-oxazin-2-one:NAD+ oxidoreductase (rxn11838_c0), EC 1.1.1.1
   NAD + 4-Hydroxy-5-phenyltetrahydro-1,3-oxazin-2-one <=> H+ + NADH + 5-Phenyl-1,3-oxazinane-2,4-dione  (cytosol)

21. trans-3-Chloro-2-propene-1-ol:NAD+ oxidoreductase (rxn14054_c0), EC 1.1.1.1
   NAD + trans-3-Chloro-2-propene-1-ol <=> H+ + NADH + 3-Chloroallyl aldehyde  (cytosol)

22. cis-3-Chloro-2-propene-1-ol:NAD+ oxidoreductase (rxn14089_c0), EC 1.1.1.1
   NAD + cis-3-Chloro-2-propene-1-ol <=> H+ + NADH + cis-3-Chloroallyl aldehyde  (cytosol)